Reactions with no subsystem in an organism or community that the file does not name (part 2 of 3)
Subsystem of iJV803_M_album_BG8_GEM_R_full_version_updated (bgreen0202/Biol499), a genome-scale metabolic model of an organism or community that the file does not name. It holds 424 reactions and 309 genes.

reaction | equation | compartment | EC | gene rule | PMID
dihydroorotic acid (menaquinone-8) | Menaquinone-8-c + Dihydroorotate-c => Menaquinol-8-c + Orotate-c | cytosol | 1.3.3.1 | Malb_4181 | -
glycerol-3-phosphate dehydrogenase (menaquinone-8) | Glycerol-3-phosphate-c + Menaquinone-8-c => Glycerone-phosphate-c + Menaquinol-8-c | cytosol | 1.1.99.5 | Malb_725 | -
Glycerone phosphate phosphohydrolase (alkaline optimum) | H2O-e + Glycerone-phosphate-c => Phosphate-e + Glycerone-c | cytosol | 3.1.3.1, 3.1.3.2 | Malb_4044 or Malb_2477 or Malb_2713 or Malb_856 or Malb_3604 or Malb_2657 or Malb_2331 | -
4-amino-5-hydroxymethyl-2-methylpyrimidine synthetase | H2O-e + AIR-c <=> H-e + Phosphate-e + 0.5 O2-e + Glycolaldehyde-c + Toxopyrimidine-c | cytosol | - | Malb_3155 | -
thiomorpholine-3-carboxylate:NADP+ 5,6-oxidoreductase | NADP-c + Thiomorpholine-3-carboxylate-c <=> H-e + NADPH-c + 3-4-Dehydrothiomorpholine-3-carboxylate-c | cytosol | 1.5.1.25 | Malb_2079 | -
thiomorpholine-3-carboxylate:NAD+ 5,6-oxidoreductase | NAD-c + Thiomorpholine-3-carboxylate-c <=> H-e + NADH-c + 3-4-Dehydrothiomorpholine-3-carboxylate-c | cytosol | 1.5.1.25 | Malb_2079 | -
NADH dehydrogenase (demethylmenaquinone-8 & 0 protons) | H-e + NADH-c + 2-Demethylmenaquinone-8-c => NAD-c + 2-Demethylmenaquinol-8-c | cytosol | 1.6.5.2, 1.6.5.3 | Malb_270 | -
fumarate reductase | Fumarate-c + 2-Demethylmenaquinol-8-c <=> 2-Demethylmenaquinone-8-c + Succinate-c | cytosol | 1.3.99.1 | Malb_3779 or (Malb_3500 and Malb_3602) or (Malb_3779 and Malb_3976) | -
S-adenosylmethione:2-demethylmenaquinone methyltransferase | Adenosyl-L-methionine-c + 2-Demethylmenaquinone-8-c => H-e + Adenosyl-homocysteine-c + Menaquinone-8-c | cytosol | - | - | -
MECDPDH | H-e + NADH-c + 2-C-methyl-D-erythritol2-4-cyclodiphosphate-c => H2O-e + NAD-c + 1-Hydroxy-2-methyl-2-butenyl-4-diphosphate-c | cytosol | - | Malb_477 | -
N-Acyl-L-aspartate amidohydrolase | H2O-e + N-Acyl-L-aspartate-c <=> L-Aspartate-c + Carboxylic-acid-c | cytosol | 3.5.1.15 | Malb_1289 | -
Steryl-ester acylhydrolase | H2O-e + Steryl-ester-c <=> H-e + Carboxylic-acid-c + Sterol-c | cytosol | 3.1.1.13 | Malb_4056 | -
rxn07056 | H2O-e + Amide-c <=> Carboxylic-acid-c + NH3-e | cytosol | 3.5.1.1, 3.5.1.12, 3.5.1.19 | Malb_3671 or Malb_2724 or Malb_1454 or Malb_268 | -
Protein glutamine amidohydrolase | H2O-e + Protein-glutamine-c <=> NH3-e + Protein-glutamate-c | cytosol | 3.5.1.44 | Malb_3671 or Malb_2724 or Malb_1454 | -
Undecaprenyl-diphospho-N-acetylmuramoyl-(N-acetylglucosamine)- | ATP-c + NH3-e + Undecaprenyl-diphospho-N-acetylmuramoyl-N-acetylglucosamine-L-alanyl-D-glutamyl-L-lysyl-D-alanyl-D-alanine-c => H-e + ADP-c + Phosphate-e + Undecaprenyl-diphospho-N-acetylmuramoyl-N-acetylglucosamine-L-alanyl-D-glutaminyl-L-lysyl-D-alanyl-D-alanine-c | cytosol | 6.3.1.2 | Malb_1787 | -
rxn02687 | NAD-c + R-Mandelate-c <=> H-e + NADH-c + Benzoylformate-c | cytosol | 1.1.1.379, 1.2.1.- | Malb_1963 | -
8-methyl-3-oxo-nonanoyl-ACP:NADP+ oxidoreductase | H-e + NADPH-c + 8-methyl-3-oxo-nonanoyl-ACP-c <=> NADP-c + 8-methyl-3-hydroxy-nonanoyl-ACP-c | cytosol | 1.1.1.0 | Malb_2613 or Malb_46 or Malb_4057 or Malb_2221 or Malb_732 | -
NAD kinase (dTTP) | NAD-c + TTP-c <=> H-e + NADP-c + dTDP-c | cytosol | 2.7.1.23 | Malb_1749 | -
3-Hydroxyoctodecanoyl-ACP:NADP+ oxidoreductase | H-e + NADPH-c + 3-Oxooctodecanoyl-ACP-c <=> NADP-c + 3-Hydroxyoctodecanoyl-ACP-c | cytosol | 1.1.1.0 | Malb_2613 or Malb_46 or Malb_4057 or Malb_2221 or Malb_732 | -
4-methyl-3-oxo-pentanoyl-ACP:NADP+ oxidoreductase | H-e + NADPH-c + 4-methyl-3-oxo-pentanoyl-ACP-c <=> NADP-c + 4-methyl-3-hydroxy-pentanoyl-ACP-c | cytosol | 1.1.1.0 | Malb_2613 or Malb_46 or Malb_4057 or Malb_2221 or Malb_732 | -
10-methyl-3-oxo-undecanoyl-ACP:NADP+ oxidoreductase | H-e + NADPH-c + 10-methyl-3-oxo-undecanoyl-ACP-c <=> NADP-c + 10-methyl-3-hydroxy-undecanoyl-ACP-c | cytosol | 1.1.1.0 | Malb_2613 or Malb_46 or Malb_4057 or Malb_2221 or Malb_732 | -
5-methyl-3-oxo-hexanoyl-ACP:NADP+ oxidoreductase | H-e + NADPH-c + 5-methyl-3-oxo-hexanoyl-ACP-c <=> NADP-c + 5-methyl-3-hydroxy-hexanoyl-ACP-c | cytosol | 1.1.1.0 | Malb_2613 or Malb_46 or Malb_4057 or Malb_2221 or Malb_732 | -
5-methyl-3-hydroxy-hexanoyl-ACP hydro-lyase | 5-methyl-3-hydroxy-hexanoyl-ACP-c => H2O-e + 5-methyl-trans-hex-2-enoyl-ACP-c | cytosol | 4.2.1.0 | - | -
5-methyl-trans-hex-2-enoyl-ACP:NAD+ oxidoreductase (A-specific) | H-e + NADH-c + 5-methyl-trans-hex-2-enoyl-ACP-c => NAD-c + 5-methyl-hexanoyl-ACP-c | cytosol | 1.3.1.0 | Malb_251 | -
5-methyl-hexanoyl-ACP:malonyl-[acyl-carrier-protein] C-acyltransferase (decarboxylating) | Malonyl-acyl-carrierprotein-c + 5-methyl-hexanoyl-ACP-c => ACP-c + CO2-e + 7-methyl-3-oxo-octanoyl-ACP-c | cytosol | 2.3.1.0 | Malb_2495 and Malb_2532 | -
7-methyl-3-oxo-octanoyl-ACP:NADP+ oxidoreductase | H-e + NADPH-c + 7-methyl-3-oxo-octanoyl-ACP-c <=> NADP-c + 7-methyl-3-hydroxy-octanoyl-ACP-c | cytosol | 1.1.1.0 | Malb_2613 or Malb_46 or Malb_4057 or Malb_2221 or Malb_732 | -
7-methyl-3-hydroxy-octanoyl-ACP hydro-lyase | 7-methyl-3-hydroxy-octanoyl-ACP-c => H2O-e + 7-methyl-trans-oct-2-enoyl-ACP-c | cytosol | 4.2.1.0 | - | -
carbamate hydro-lyase | H2O-e + Cyanate-c => Carbamate-c | cytosol | 4.2.1.104 | Malb_1595 or Malb_854 | -
isohexadecanoyl-Phosphatidylglycerophosphate phosphohydrolase | H2O-e + Diisohexadecanoylphosphatidylglycerophosphate-c => H-e + Phosphate-e + Diisohexadecanoylphosphatidylglycerol-c | cytosol | 3.1.3.27 | Malb_3076 | -
isotetradecanoyl-phosphatidate cytidylyltransferase | CTP-c + 1-2-diisotetradecanoyl-sn-glycerol-3-phosphate-c <=> PPi-e + H-e + CDP-1-2-diisotetradecanoylglycerol-c | cytosol | 2.7.7.41 | Malb_2523 | -
isotetradecanoyl-CDPdiacylglycerol-serine O-phosphatidyltransferase | L-Serine-c + CDP-1-2-diisotetradecanoylglycerol-c => 2 H-e + CMP-c + Diisotetradecanoylphosphatidylserine-c | cytosol | 2.7.8.8 | Malb_2434 | -
Lysophospholipase L1 (2-acylglycerophosphoglycerol, n-C16:1) (periplasm) | H2O-e + 1-Acyl-sn-glycero-3-phosphoglycerol-hexadec-9-enoyl-c <=> H-e + hexadecenoate-c + Glycerophosphoglycerol-c | cytosol | 3.1.1.5 | Malb_1519 or Malb_14 | -
Glycerophosphodiester phosphodiesterase (Glycerophosphoglycerol) | H2O-e + Glycerophosphoglycerol-c => H-e + Glycerol-3-phosphate-c + Glycerol-c | cytosol | 3.1.4.46 | Malb_3268 | -
Lysophospholipase L2 (2-acylglycerophosphotidate, n-C18:0) | H2O-e + 2-octadecanoyl-sn-glycerol-3-phosphate-c <=> 2 H-e + Glycerol-3-phosphate-c + ocdca-c | cytosol | 3.1.1.5 | Malb_14 or Malb_1519 | -
isopentadecanoyl-glycerol-3-phosphate O-acyltransferase | Glycerol-3-phosphate-c + fa3coa-c => CoA-c + 1-isopentadecanoyl-sn-glycerol-3-phosphate-c | cytosol | 2.3.1.15 | Malb_2874 and Malb_972 | -
isopentadecanoyl-1-acylglycerol-3-phosphate O-acyltransferase | fa3coa-c + 1-isopentadecanoyl-sn-glycerol-3-phosphate-c => H-e + CoA-c + 1-2-diisopentadecanoyl-sn-glycerol-3-phosphate-c | cytosol | 2.3.1.51 | Malb_757 or Malb_688 | -
isopentadecanoyl-phosphatidate cytidylyltransferase | CTP-c + 1-2-diisopentadecanoyl-sn-glycerol-3-phosphate-c <=> PPi-e + H-e + CDP-1-2-diisopentadecanoylglycerol-c | cytosol | 2.7.7.41 | Malb_2523 | -
isopentadecanoyl-CDPdiacylglycerol-serine O-phosphatidyltransferase | L-Serine-c + CDP-1-2-diisopentadecanoylglycerol-c => 2 H-e + CMP-c + Diisopentadecanoylphosphatidylserine-c | cytosol | 2.7.8.8 | Malb_2434 | -
Lysophospholipase L2 (2-acylglycerophosphoglycerol, n-C12:0) | H2O-e + 2-Acyl-sn-glycero-3-phosphoglycerol-dodecanoyl-c <=> H-e + ddca-c + Glycerophosphoglycerol-c | cytosol | 3.1.1.5 | Malb_1519 or Malb_14 | -
Lysophospholipase L1 (2-acylglycerophosphoglycerol, n-C18:0) (periplasm) | H2O-e + 1-Acyl-sn-glycero-3-phosphoglycerol-octadecanoyl-c <=> H-e + Glycerophosphoglycerol-c + ocdca-c | cytosol | 3.1.1.5 | Malb_14 or Malb_1519 | -
Lysophospholipase L2 (2-acylglycerophosphoglycerol, n-C18:0) | H2O-e + 2-Acyl-sn-glycero-3-phosphoglycerol-octadecanoyl-c <=> H-e + Glycerophosphoglycerol-c + ocdca-c | cytosol | 3.1.1.5 | Malb_14 or Malb_1519 | -
Lysophospholipase L1 (2-acylglycerophosphoglycerol, n-C14:1) (periplasm) | H2O-e + 1-Acyl-sn-glycero-3-phosphoglycerol-tetradec-7-enoyl-c <=> H-e + Glycerophosphoglycerol-c + tetradecenoate-c | cytosol | 3.1.1.5 | Malb_1519 or Malb_14 | -
Lysophospholipase L2 (2-acylglycerophosphoglycerol, n-C14:0) | H2O-e + 2-Acyl-sn-glycero-3-phosphoglycerol-tetradecanoyl-c <=> H-e + Glycerophosphoglycerol-c + Myristic-acid-c | cytosol | 3.1.1.5 | Malb_1519 or Malb_14 | -
Lysophospholipase L2 (2-acylglycerophosphoglycerol, n-C18:1) | H2O-e + 2-Acyl-sn-glycero-3-phosphoglycerol-octadec-11-enoyl-c <=> H-e + octadecenoate-c + Glycerophosphoglycerol-c | cytosol | 3.1.1.5 | Malb_1519 or Malb_14 | -
Lysophospholipase L1 (2-acylglycerophosphoglycerol, n-C16:0) (periplasm) | H2O-e + 1-Acyl-sn-glycero-3-phosphoglycerol-hexadecanoyl-c <=> H-e + Glycerophosphoglycerol-c + Palmitate-c | cytosol | 3.1.1.5 | Malb_1519 or Malb_14 | -
Lysophospholipase L2 (2-acylglycerophosphoglycerol, n-C16:0) | H2O-e + 2-Acyl-sn-glycero-3-phosphoglycerol-hexadecanoyl-c <=> H-e + Glycerophosphoglycerol-c + Palmitate-c | cytosol | 3.1.1.5 | Malb_1519 or Malb_14 | -
Lysophospholipase L1 (2-acylglycerophosphoglycerol, n-C12:0) (periplasm) | H2O-e + 1-Acyl-sn-glycero-3-phosphoglycerol-dodecanoyl-c <=> H-e + ddca-c + Glycerophosphoglycerol-c | cytosol | 3.1.1.5 | Malb_1519 or Malb_14 | -
Lysophospholipase L1 (2-acylglycerophosphoglycerol, n-C14:0) (periplasm) | H2O-e + 1-Acyl-sn-glycero-3-phosphoglycerol-tetradecanoyl-c <=> H-e + Glycerophosphoglycerol-c + Myristic-acid-c | cytosol | 3.1.1.5 | Malb_1519 or Malb_14 | -
Lysophospholipase L1 (2-acylglycerophosphoglycerol, n-C18:1) (periplasm) | H2O-e + 1-Acyl-sn-glycero-3-phosphoglycerol-octadec-11-enoyl-c <=> H-e + octadecenoate-c + Glycerophosphoglycerol-c | cytosol | 3.1.1.5 | Malb_1519 or Malb_14 | -
Lysophospholipase L2 (2-acylglycerophosphoglycerol, n-C16:1) | H2O-e + 2-Acyl-sn-glycero-3-phosphoglycerol-hexadec-9-enoyl-c <=> H-e + hexadecenoate-c + Glycerophosphoglycerol-c | cytosol | 3.1.1.5 | Malb_1519 or Malb_14 | -
14-methyl-trans-pentadec-2-enoyl-ACP:NAD+ oxidoreductase (A-specific) | H-e + NADH-c + 14-methyl-trans-pentadec-2-enoyl-ACP-c => NAD-c + 14-methyl-pentadecanoyl-ACP-c | cytosol | 1.3.1.0 | Malb_251 | -
14-methyl-pentadecanoyl-ACP:[acyl-carrier-protein] transferase | 2 H-e + CoA-c + 14-methyl-pentadecanoyl-ACP-c <=> fa6coa-c + ACP-c | cytosol | 2.3.1.0 | Malb_2661 | -
14-methyl-hexa-decanoyl-ACP:[acyl-carrier-protein] transferase | 2 H-e + CoA-c + 14-methyl-hexa-decanoyl-ACP-c <=> ACP-c + fa12coa-c | cytosol | 2.3.1.0 | Malb_2661 | -
12-methyl-tridecanoyl-ACP:[acyl-carrier-protein] transferase | 2 H-e + CoA-c + 12-methyl-tridecanoyl-ACP-c <=> ACP-c + fa1coa-c | cytosol | 2.3.1.0 | Malb_2661 | -
3-methylbutanoyl-CoA:[acyl-carrier-protein] transferase | ACP-c + Isovaleryl-CoA-c <=> H-e + CoA-c + isovaleryl-ACP-c | cytosol | 2.3.1.0 | Malb_2661 | -
FACOAL170(anteiso) | ATP-c + CoA-c + fa12-c => PPi-e + AMP-c + fa12coa-c | cytosol | 6.2.1.3 | Malb_881 or Malb_2447 or Malb_1394 or Malb_3149 or Malb_2135 or Malb_2320 or Malb_304 or Malb_2647 or Malb_2920 | -
Experimental updated High Fatty Acids content - High GAM | 59.81 ATP-c + 0.45473 Glycine-c + 0.00022 GSH-c + 59.81 H2O-e + 0.2992 L-Aspartate-c + 0.00022 Adenosyl-L-methionine-c + 0.09139 L-Methionine-c + 0.0001 Acetyl-CoA-c + 0.19828 L-Serine-c + 0.00022 CoA-c + 0.001 AMP-c + 0.286 L-Glutamate-c + 0.035128 L-Cysteine-c + 0.002 NADH-c + 0.002 NAD-c + 0.13503 dCTP-c + 0.0030965 TPP-c + 0.001 Citrate-c + 0.0030965 ACP-c + DNA-replication-c + 0.0030965 Ubiquinone-8-c + 0.00022 Ubiquinol-8-c + 0.1462 GTP-c + 0.004 Sulfate-e + 0.005 Phosphoenolpyruvate-c + 0.015 Pyruvate-c + 0.001 Fumarate-c + 0.047 CTP-c + 0.0030965 10-Formyltetrahydrofolate-c + 0.001 NADPH-c + 0.001 NADP-c + 0.00022 FAD-c + 0.001 D-Ribulose5-phosphate-c + 0.0030965 Putrescine-c + 0.0030965 5-Methyltetrahydrofolate-c + 0.003 Glyceraldehyde3-phosphate-c + 0.23527 L-Phenylalanine-c + 0.008 Maltose-c + 0.042 D-Glucose-c + 0.3471 L-Alanine-c + 0.0030965 Menaquinone-8-c + 0.00022 FMNH2-c + 0.00022 FMN-c + 0.001 Glycerate-c + 0.009 3-Phosphoglycerate-c + 0.0030965 2-Demethylmenaquinone-8-c + 0.122 phosphatidylethanolamine-dioctadecanoyl-c + 0.0030965 Cl-c + 0.01 Cu2-c + 0.0030965 Tetrahydrofolate-c + 0.17298 L-Arginine-c + 0.36859 L-Leucine-c + 0.001 D-fructose-1-6-bisphosphate-c + 0.003 D-fructose-6-phosphate-c + 0.02169 TTP-c + 0.15 L-Glutamine-c + 0.16889 L-Proline-c + 0.02867 Palmitate-c + 0.002 Succinate-c + 0.0059 Fe2-c + 0.036 D-Ribose-c + 0.01 Sucrose-c + 0.1029 L-Tyrosine-c + 0.0035 ocdca-c + 0.004 L-Malate-c + 0.0030965 Riboflavin-c + 3e-06 2-Keto-3-deoxy-6-phosphogluconate-c + 0.00423 Myristic-acid-c + 0.21497 L-Isoleucine-e + 0.0030965 Zn2-c + 0.13229 L-Lysine-c + 0.24424 L-Threonine-c + 0.17404 UTP-c + 0.092158 L-Histidine-c + RNA-transcription-c + 0.117 Glycogen-c + 0.014 phosphatidylserine-didodecanoyl-c + 0.00022 Heme-c + Protein-biosynthesis-c + 0.031 Phosphatidylglycerol-dioctadecanoyl-c + 0.010648 Diisoheptadecanoylphosphatidylglycerol-c + 0.00015 6-Phospho-D-gluconate-c + 0.072 L-Tryptophan-c + 0.02935 dGTP-c + 0.07 Mg-c + 0.001 Co2-e + 0.010648 Dianteisoheptadecanoylphosphatidylglycerol-c + 0.002 D-glucose-6-phosphate-c + 0.0030965 K-c + 0.0030965 Calomide-c + 0.0059 fe3-c + 0.26144 L-Valine-e + 0.122 Dianteisoheptadecanoylphosphatidylethanolamine-c + 0.0030965 Spermidine-c + 0.0030965 Siroheme-c + 0.025011 Bactoprenyl-diphosphate-c + 0.053 Peptidoglycan-polymer-n-subunits-c + 0.119 L-Asparagine-c + 0.010648 Diisoheptadecanoylphosphatidylethanolamine-c + 0.0221 dATP-c + 0.010648 Isoheptadecanoylcardiolipin-B-subtilis-c + 0.0030965 Mn2-e + 0.0030965 Pyridoxal-phosphate-c + 0.01 Ca2-e + 0.010648 Stearoylcardiolipin-B-subtilis-c + 0.010648 Anteisoheptadecanoylcardiolipin-B-subtilis-c + 0.025011 core-oligosaccharide-lipid-A-c + 0.20567 Palmitoleic-acid => 0.4846 PPi-e + 59.81 H-e + 59.81 ADP-c + 59.81 Phosphate-e + 0.053 Peptidoglycan-polymer-n-1-subunits-c + 0.0030965 apo-ACP-c + 0.0030965 Cobinamide-c + 0.0030965 Dimethylbenzimidazole-c + Biomass-c | cytosol | - | - | -
10-methyl-trans-undec-2-enoyl-ACP:NAD+ oxidoreductase (A-specific) | H-e + NADH-c + 10-methyl-trans-undec-2-enoyl-ACP-c => NAD-c + 10-methyl-undecanoyl-ACP-c | cytosol | 1.3.1.0 | Malb_251 | -
10-methyl-undecanoyl-ACP:malonyl-[acyl-carrier-protein] C-acyltransferase (decarboxylating) | Malonyl-acyl-carrierprotein-c + 10-methyl-undecanoyl-ACP-c => ACP-c + CO2-e + 12-methyl-3-oxo-tridecanoyl-ACP-c | cytosol | 2.3.1.0 | Malb_2495 and Malb_2532 | -
12-methyl-3-oxo-tridecanoyl-ACP:NADP+ oxidoreductase | H-e + NADPH-c + 12-methyl-3-oxo-tridecanoyl-ACP-c <=> NADP-c + 12-methyl-3-hydroxy-tridecanoyl-ACP-c | cytosol | 1.1.1.0 | Malb_2613 or Malb_46 or Malb_4057 or Malb_2221 or Malb_732 | -
14-methyl-3-oxo-pentadecanoyl-ACP:NADP+ oxidoreductase | H-e + NADPH-c + 14-methyl-3-oxo-pentadecanoyl-ACP-c <=> NADP-c + 14-methyl-3-hydroxy-pentadecanoyl-ACP-c | cytosol | 1.1.1.0 | Malb_2613 or Malb_46 or Malb_4057 or Malb_2221 or Malb_732 | -
14-methyl-3-oxo-hexa-decanoyl-ACP:NADP+ oxidoreductase | H-e + NADPH-c + 14-methyl-3-oxo-hexa-decanoyl-ACP-c <=> NADP-c + 14-methyl-3-hydroxy-hexa-decanoyl-ACP-c | cytosol | 1.1.1.0 | Malb_2613 or Malb_46 or Malb_4057 or Malb_2221 or Malb_732 | -
14-methyl-3-hydroxy-hexa-decanoyl-ACP hydro-lyase | 14-methyl-3-hydroxy-hexa-decanoyl-ACP-c => H2O-e + 14-methyl-trans-hexa-dec-2-enoyl-ACP-c | cytosol | 4.2.1.0 | - | -
14-methyl-trans-hexa-dec-2-enoyl-ACP:NAD+ oxidoreductase (A-specific) | H-e + NADH-c + 14-methyl-trans-hexa-dec-2-enoyl-ACP-c => NAD-c + 14-methyl-hexa-decanoyl-ACP-c | cytosol | 1.3.1.0 | Malb_251 | -
rxn03282 | NAD-c + 5beta-Cholestane-3alpha-7alpha-26-triol-c <=> H-e + NADH-c + 3alpha-7alpha-Dihydroxy-5beta-cholestan-26-al-c | cytosol | 1.1.1.1 | Malb_1011 or Malb_1345 or Malb_1567 | -
6-methyl-trans-hept-2-enoyl-ACP:NAD+ oxidoreductase (A-specific) | H-e + NADH-c + 6-methyl-trans-hept-2-enoyl-ACP-c => NAD-c + 6-methyl-heptanoyl-ACP-c | cytosol | 1.3.1.0 | Malb_251 | -
6-methyl-heptanoyl-ACP:malonyl-[acyl-carrier-protein] C-acyltransferase (decarboxylating) | Malonyl-acyl-carrierprotein-c + 6-methyl-heptanoyl-ACP-c => ACP-c + CO2-e + 8-methyl-3-oxo-nonanoyl-ACP-c | cytosol | 2.3.1.0 | Malb_2495 and Malb_2532 | -
Experimental updated Low Fatty Acids content - Low GAM | 17.89 ATP-c + 0.45473 Glycine-c + 0.00022 GSH-c + 17.89 H2O-e + 0.2992 L-Aspartate-c + 0.00022 Adenosyl-L-methionine-c + 0.09139 L-Methionine-c + 0.0001 Acetyl-CoA-c + 0.19828 L-Serine-c + 0.00022 CoA-c + 0.001 AMP-c + 0.286 L-Glutamate-c + 0.035128 L-Cysteine-c + 0.002 NADH-c + 0.002 NAD-c + 0.13503 dCTP-c + 0.0030965 TPP-c + 0.001 Citrate-c + 0.0030965 ACP-c + DNA-replication-c + 0.0030965 Ubiquinone-8-c + 0.00022 Ubiquinol-8-c + 0.1462 GTP-c + 0.004 Sulfate-e + 0.005 Phosphoenolpyruvate-c + 0.015 Pyruvate-c + 0.001 Fumarate-c + 0.047 CTP-c + 0.0030965 10-Formyltetrahydrofolate-c + 0.001 NADPH-c + 0.001 NADP-c + 0.00022 FAD-c + 0.001 D-Ribulose5-phosphate-c + 0.0030965 Putrescine-c + 0.0030965 5-Methyltetrahydrofolate-c + 0.003 Glyceraldehyde3-phosphate-c + 0.23527 L-Phenylalanine-c + 0.008 Maltose-c + 0.042 D-Glucose-c + 0.3471 L-Alanine-c + 0.0030965 Menaquinone-8-c + 0.00022 FMNH2-c + 0.00022 FMN-c + 0.001 Glycerate-c + 0.009 3-Phosphoglycerate-c + 0.0030965 2-Demethylmenaquinone-8-c + 0.122 phosphatidylethanolamine-dioctadecanoyl-c + 0.0030965 Cl-c + 0.01 Cu2-c + 0.0030965 Tetrahydrofolate-c + 0.17298 L-Arginine-c + 0.36859 L-Leucine-c + 0.001 D-fructose-1-6-bisphosphate-c + 0.003 D-fructose-6-phosphate-c + 0.02169 TTP-c + 0.15 L-Glutamine-c + 0.16889 L-Proline-c + 0.00287 Palmitate-c + 0.002 Succinate-c + 0.0059 Fe2-c + 0.036 D-Ribose-c + 0.01 Sucrose-c + 0.1029 L-Tyrosine-c + 0.00035 ocdca-c + 0.004 L-Malate-c + 0.0030965 Riboflavin-c + 3e-06 2-Keto-3-deoxy-6-phosphogluconate-c + 0.00042 Myristic-acid-c + 0.21497 L-Isoleucine-e + 0.0030965 Zn2-c + 0.13229 L-Lysine-c + 0.24424 L-Threonine-c + 0.17404 UTP-c + 0.092158 L-Histidine-c + RNA-transcription-c + 0.117 Glycogen-c + 0.0014 phosphatidylserine-didodecanoyl-c + 0.00022 Heme-c + Protein-biosynthesis-c + 0.0031 Phosphatidylglycerol-dioctadecanoyl-c + 0.010648 Diisoheptadecanoylphosphatidylglycerol-c + 0.00015 6-Phospho-D-gluconate-c + 0.072 L-Tryptophan-c + 0.02935 dGTP-c + 0.07 Mg-c + 0.001 Co2-e + 0.010648 Dianteisoheptadecanoylphosphatidylglycerol-c + 0.002 D-glucose-6-phosphate-c + 0.0030965 K-c + 0.0030965 Calomide-c + 0.0059 fe3-c + 0.26144 L-Valine-e + 0.0122 Dianteisoheptadecanoylphosphatidylethanolamine-c + 0.0030965 Spermidine-c + 0.0030965 Siroheme-c + 0.025011 Bactoprenyl-diphosphate-c + 0.053 Peptidoglycan-polymer-n-subunits-c + 0.119 L-Asparagine-c + 0.010648 Diisoheptadecanoylphosphatidylethanolamine-c + 0.0221 dATP-c + 0.010648 Isoheptadecanoylcardiolipin-B-subtilis-c + 0.0030965 Mn2-e + 0.0030965 Pyridoxal-phosphate-c + 0.01 Ca2-e + 0.010648 Stearoylcardiolipin-B-subtilis-c + 0.010648 Anteisoheptadecanoylcardiolipin-B-subtilis-c + 0.025011 core-oligosaccharide-lipid-A-c + 0.02057 Palmitoleic-acid => 0.4846 PPi-e + 17.89 H-e + 17.89 ADP-c + 17.89 Phosphate-e + 0.053 Peptidoglycan-polymer-n-1-subunits-c + 0.0030965 apo-ACP-c + 0.0030965 Cobinamide-c + 0.0030965 Dimethylbenzimidazole-c + Biomass-c | cytosol | - | - | -
Lysophospholipase L1 (2-acylglycerophosphotidate, n-C18:0) (periplasm) | H2O-e + 1-octadecanoyl-sn-glycerol-3-phosphate-c <=> H-e + Glycerol-3-phosphate-c + ocdca-c | cytosol | 3.1.1.5 | Malb_14 or Malb_1519 | -
Lysophospholipase L2 (2-acylglycerophosphotidate, n-C16:1) | H2O-e + 2-hexadec-9-enoyl-sn-glycerol-3-phosphate-c <=> 2 H-e + hexadecenoate-c + Glycerol-3-phosphate-c | cytosol | 3.1.1.5 | Malb_14 or Malb_1519 | -
glycerol-3-phosphate acyltransferase (C12:0) | Glycerol-3-phosphate-c + Dodecanoyl-ACP-c => ACP-c + 1-dodecanoyl-sn-glycerol-3-phosphate-c | cytosol | 2.3.1.15 | Malb_972 and Malb_2874 | -
Experimental updated High Fatty Acids content - Low GAM | 17.89 ATP-c + 0.45473 Glycine-c + 0.00022 GSH-c + 17.89 H2O-e + 0.2992 L-Aspartate-c + 0.00022 Adenosyl-L-methionine-c + 0.09139 L-Methionine-c + 0.0001 Acetyl-CoA-c + 0.19828 L-Serine-c + 0.00022 CoA-c + 0.001 AMP-c + 0.286 L-Glutamate-c + 0.035128 L-Cysteine-c + 0.002 NADH-c + 0.002 NAD-c + 0.13503 dCTP-c + 0.0030965 TPP-c + 0.001 Citrate-c + 0.0030965 ACP-c + DNA-replication-c + 0.0030965 Ubiquinone-8-c + 0.00022 Ubiquinol-8-c + 0.1462 GTP-c + 0.004 Sulfate-e + 0.005 Phosphoenolpyruvate-c + 0.015 Pyruvate-c + 0.001 Fumarate-c + 0.047 CTP-c + 0.0030965 10-Formyltetrahydrofolate-c + 0.001 NADPH-c + 0.001 NADP-c + 0.00022 FAD-c + 0.001 D-Ribulose5-phosphate-c + 0.0030965 Putrescine-c + 0.0030965 5-Methyltetrahydrofolate-c + 0.003 Glyceraldehyde3-phosphate-c + 0.23527 L-Phenylalanine-c + 0.008 Maltose-c + 0.042 D-Glucose-c + 0.3471 L-Alanine-c + 0.0030965 Menaquinone-8-c + 0.00022 FMNH2-c + 0.00022 FMN-c + 0.001 Glycerate-c + 0.009 3-Phosphoglycerate-c + 0.0030965 2-Demethylmenaquinone-8-c + 0.122 phosphatidylethanolamine-dioctadecanoyl-c + 0.0030965 Cl-c + 0.01 Cu2-c + 0.0030965 Tetrahydrofolate-c + 0.17298 L-Arginine-c + 0.36859 L-Leucine-c + 0.001 D-fructose-1-6-bisphosphate-c + 0.003 D-fructose-6-phosphate-c + 0.02169 TTP-c + 0.15 L-Glutamine-c + 0.16889 L-Proline-c + 0.02867 Palmitate-c + 0.002 Succinate-c + 0.0059 Fe2-c + 0.036 D-Ribose-c + 0.01 Sucrose-c + 0.1029 L-Tyrosine-c + 0.0035 ocdca-c + 0.004 L-Malate-c + 0.0030965 Riboflavin-c + 3e-06 2-Keto-3-deoxy-6-phosphogluconate-c + 0.00423 Myristic-acid-c + 0.21497 L-Isoleucine-e + 0.0030965 Zn2-c + 0.13229 L-Lysine-c + 0.24424 L-Threonine-c + 0.17404 UTP-c + 0.092158 L-Histidine-c + RNA-transcription-c + 0.117 Glycogen-c + 0.014 phosphatidylserine-didodecanoyl-c + 0.00022 Heme-c + Protein-biosynthesis-c + 0.031 Phosphatidylglycerol-dioctadecanoyl-c + 0.010648 Diisoheptadecanoylphosphatidylglycerol-c + 0.00015 6-Phospho-D-gluconate-c + 0.072 L-Tryptophan-c + 0.02935 dGTP-c + 0.07 Mg-c + 0.001 Co2-e + 0.010648 Dianteisoheptadecanoylphosphatidylglycerol-c + 0.002 D-glucose-6-phosphate-c + 0.0030965 K-c + 0.0030965 Calomide-c + 0.0059 fe3-c + 0.26144 L-Valine-e + 0.122 Dianteisoheptadecanoylphosphatidylethanolamine-c + 0.0030965 Spermidine-c + 0.0030965 Siroheme-c + 0.025011 Bactoprenyl-diphosphate-c + 0.053 Peptidoglycan-polymer-n-subunits-c + 0.119 L-Asparagine-c + 0.010648 Diisoheptadecanoylphosphatidylethanolamine-c + 0.0221 dATP-c + 0.010648 Isoheptadecanoylcardiolipin-B-subtilis-c + 0.0030965 Mn2-e + 0.0030965 Pyridoxal-phosphate-c + 0.01 Ca2-e + 0.010648 Stearoylcardiolipin-B-subtilis-c + 0.010648 Anteisoheptadecanoylcardiolipin-B-subtilis-c + 0.025011 core-oligosaccharide-lipid-A-c + 0.20567 Palmitoleic-acid => 0.4846 PPi-e + 17.89 H-e + 17.89 ADP-c + 17.89 Phosphate-e + 0.053 Peptidoglycan-polymer-n-1-subunits-c + 0.0030965 apo-ACP-c + 0.0030965 Cobinamide-c + 0.0030965 Dimethylbenzimidazole-c + Biomass-c | cytosol | - | - | -
1-hexadecanoyl-sn-glycerol 3-phosphate O-acyltransferase (n-C16:0) | H-e + 1-hexadecanoyl-sn-glycerol-3-phosphate-c + Palmitoyl-ACP-c => ACP-c + 1-2-dihexadecanoyl-sn-glycerol-3-phosphate-c | cytosol | 2.3.1.51 | Malb_688 or Malb_757 | -
CDP-diacylglycerol synthetase (n-C16:0) | CTP-c + 1-2-dihexadecanoyl-sn-glycerol-3-phosphate-c <=> PPi-e + H-e + CDP-1-2-dihexadecanoylglycerol-c | cytosol | 2.7.7.41 | Malb_2523 | -
Phosphatidylserine syntase (n-C16:0) | L-Serine-c + CDP-1-2-dihexadecanoylglycerol-c => 2 H-e + CMP-c + phosphatidylserine-dihexadecanoyl-c | cytosol | 2.7.8.8 | Malb_2434 | -
Ferrocytochrome-c:oxygen oxidoreductase | 4 H-e + O2-e + 4 Cytochrome-c2-c => 2 H2O-e + 4 Cytochrome-c3-c | cytosol | 1.7.2.1, 1.9.3.1 | Malb_91 or Malb_3237 or Malb_3316 or Malb_342 or Malb_3723 or Malb_3351 or Malb_3681 or Malb_3723 or Malb_3372 or Malb_342 | -
Methanol dehydrogenase (PQQ + Cyto) | 2 Cytochrome-c3-c + Methanol-e + Pyrroloquinoline-quinone-c => 2 H-e + 2 Cytochrome-c2-c + Formaldehyde-c + PQQH2-c | cytosol | - | Malb_753 or Malb_2502 | -
Ferrocytochrome-c:hydrogen-peroxide oxidoreductase | 2 H-e + H2O2-c + 2 Cytochrome-c2-c => 2 H2O-e + 2 Cytochrome-c3-c | cytosol | 1.11.1.5 | Malb_2642 or Malb_3114 or Malb_3298 or Malb_3608 or Malb_4160 | -
aminopeptidase | H2O-e + gly-asp-L-e <=> Glycine-c + L-Aspartate-c | cytosol | 3.4.13.18 | Malb_2457 or Malb_2465 or Malb_2286 | -
Gly-Phe aminopeptidase | H2O-e + Gly-Phe-e <=> Glycine-c + L-Phenylalanine-c | cytosol | 3.4.11.2 | Malb_2457 or Malb_2465 or Malb_2286 | -
aminopeptidase | H2O-e + L-alanylglycine-c <=> Glycine-c + L-Alanine-c | cytosol | 3.4.13.18 | Malb_2457 or Malb_2465 or Malb_2286 | -
Gly-Try aminopeptidase | H2O-e + Gly-Tyr-e <=> Glycine-c + L-Tyrosine-c | cytosol | 3.4.11.2 | Malb_2457 or Malb_2465 or Malb_2286 | -
aminopeptidase | H2O-e + Gly-Gln-e <=> Glycine-c + L-Glutamine-c | cytosol | 3.4.13.18 | Malb_2457 or Malb_2465 or Malb_2286 | -
Gly-Cys aminopeptidase | H2O-e + Gly-Cys-e <=> Glycine-c + L-Cysteine-c | cytosol | 3.4.11.2 | Malb_2457 or Malb_2465 or Malb_2286 | -
aminopeptidase | H2O-e + gly-glu-L-e <=> Glycine-c + L-Glutamate-c | cytosol | - | Malb_2457 or Malb_2465 or Malb_2286 | -
Gly-Leu aminopeptidase | H2O-e + Gly-Leu-e <=> Glycine-c + L-Leucine-c | cytosol | 3.4.11.2 | Malb_2457 or Malb_2465 or Malb_2286 | -
aminopeptidase | H2O-e + Gly-Met-c <=> Glycine-c + L-Methionine-c | cytosol | 3.4.13.18 | Malb_2457 or Malb_2465 or Malb_2286 | -
Glycodeoxycholate amidohydrolase | H2O-e + Glycodeoxycholate-c <=> Glycine-c + Deoxycholate-c | cytosol | 3.5.1.24 | Malb_1758 or Malb_2339 or Malb_3921 | -
Taurodeoxycholate amidohydrolase | H2O-e + Taurodeoxycholate-c <=> Taurine-e + Deoxycholate-c | cytosol | 3.5.1.24 | Malb_3921 or Malb_2339 or Malb_1758 | -
FMN-dependent monooxygenase (taurine) | O2-e + Taurine-e + FMNH2-c => H-e + H2O-e + Sulfite-c + FMN-c + Aminoacetaldehyde-c | cytosol | 1.14.14.5 | Malb_1203 | -
aldehyde dehydrogenase (aminoacetaldehyde, NAD) | H2O-e + NAD-c + Aminoacetaldehyde-c => 2 H-e + Glycine-c + NADH-c | cytosol | - | Malb_3718 | -
aminopeptidase | H2O-e + gly-asn-L-c <=> Glycine-c + L-Asparagine-c | cytosol | - | Malb_2457 or Malb_2465 or Malb_2286 | -
formaldehyde:NAD+ oxidoreductase (mycothiol-formylating) | NAD-c + Formaldehyde-c + Mycothiol-c <=> H-e + NADH-c + Formylmycothiol-c | cytosol | 1.2.1.-, 1.2.1.66 | Malb_1963 | -
Teichoic acid (glucose substituted) export | Prenol-45n-teichoic-acid-glucose-substituted-c + Peptidoglycan-polymer-n-1-subunits-c <=> H-e + Undecaprenylphosphate-c + glycerol-teichoic-acid-n45-linked-glucose-substituted-c | cytosol | 3.6.3.40 | Malb_290 | -
Secondary_alcohol:NAD+ oxidoreductase | NAD-c + Secondary-alcohol-c <=> H-e + NADH-c + Ketone-c | cytosol | 1.1.1.1 | Malb_1345 or Malb_1567 or Malb_1011 | -
aldehyde dehydrogenase (glyoxylate, NAD) | H2O-e + NAD-c + Glyoxalate-c <=> 2 H-e + NADH-c + Oxalate-c | cytosol | - | Malb_3718 | -
1-tetradec-7-enoyl-sn-glycerol 3-phosphate O-acyltransferase (n-C14:1) | H-e + 1-tetradec-7-enoyl-sn-glycerol-3-phosphate-c + Tetradecenoyl-ACP-c => ACP-c + 1-2-ditetradec-7-enoyl-sn-glycerol-3-phosphate-c | cytosol | 2.3.1.51 | Malb_757 or Malb_688 | -
CDP-diacylglycerol synthetase (n-C16:1) | CTP-c + 1-2-dihexadec-9-enoyl-sn-glycerol-3-phosphate-c <=> PPi-e + H-e + CDP-1-2-dihexadec-9-enoylglycerol-c | cytosol | 2.7.7.41 | Malb_2523 | -
Phosphatidylserine syntase (n-C16:1) | L-Serine-c + CDP-1-2-dihexadec-9-enoylglycerol-c => 2 H-e + CMP-c + phosphatidylserine-dihexadec-9-enoyl-c | cytosol | 2.7.8.8 | Malb_2434 | -
Lysophospholipase L2 (2-acylglycerophosphotidate, n-C16:0) | H2O-e + 2-hexadecanoyl-sn-glycerol-3-phosphate-c <=> 2 H-e + Glycerol-3-phosphate-c + Palmitate-c | cytosol | 3.1.1.5 | Malb_1519 or Malb_14 | -
glycerol-3-phosphate acyltransferase (C14:0) | Myristoyl-ACP-c + Glycerol-3-phosphate-c => ACP-c + 1-tetradecanoyl-sn-glycerol-3-phosphate-c | cytosol | 2.3.1.15 | Malb_2874 and Malb_972 | -
myristoyl-1-acylglycerol-3-phosphate O-acyltransferase | H-e + Myristoyl-CoA-c + 1-tetradecanoyl-sn-glycerol-3-phosphate-c => CoA-c + 1-2-ditetradecanoyl-sn-glycerol-3-phosphate-c | cytosol | 2.3.1.51 | Malb_688 or Malb_757 | -
fatty-acid--CoA ligase (hexadecenoate), peroxisomal | ATP-c + CoA-c + hexadecenoate-c => PPi-e + AMP-c + Hexadecenoyl-CoA-c | cytosol | - | Malb_2135 or Malb_881 or Malb_3149 or Malb_1394 or Malb_2447 or Malb_2920 or Malb_2320 or Malb_2647 or Malb_304 | -
anteisoheptadecanoyl-phosphatidate cytidylyltransferase | CTP-c + 1-2-dianteisoheptadecanoyl-sn-glycerol-3-phosphate-c <=> PPi-e + H-e + CDP-1-2-dianteisoheptadecanoylglycerol-c | cytosol | 2.7.7.41 | Malb_2523 | -
anteisoheptadecanoyl-CDPdiacylglycerol-serine O-phosphatidyltransferase | L-Serine-c + CDP-1-2-dianteisoheptadecanoylglycerol-c => 2 H-e + CMP-c + Dianteisoheptadecanoylphosphatidylserine-c | cytosol | 2.7.8.8 | Malb_2434 | -
Sepiapterin aminohydrolase | H-e + H2O-e + Sepiapterin-c <=> NH3-e + Xanthopterin-B2-c | cytosol | 3.5.4.24 | Malb_4124 | -
Undecaprenyl-diphospho-N-acetylmuramoyl-(N-acetylglucosamine)- | ATP-c + Undecaprenyl-diphospho-N-acetylmuramoyl-N-acetylglucosamine-L-ala-D-glu-meso-2-6-diaminopimeloyl-D-ala-D-ala-c + NH3-e => H-e + ADP-c + Phosphate-e + Undecaprenyl-diphospho-N-acetylmuramoyl-N-acetylglucosamine-L-alanyl-D-glutaminyl-meso-2-6-diaminopimeloyl-D-alanyl-D-alanine-c | cytosol | 6.3.1.2 | Malb_1787 | -
S-Adenosyl-L-methionine:calmodulin-L-lysine N6-methyltransferase | Adenosyl-L-methionine-c + Calmodulin-L-lysine-c <=> H-e + Adenosyl-homocysteine-c + Calmodulin-N6-methyl-L-lysine-c | cytosol | 2.1.1.60 | Malb_4070 | -
1-octadec-7-enoyl-sn-glycerol 3-phosphate O-acyltransferase (n-C18:1) | H-e + 1-octadec-11-enoyl-sn-glycerol-3-phosphate-c + Octadecenoyl-ACP-c => ACP-c + 1-2-dioctadec-11-enoyl-sn-glycerol-3-phosphate-c | cytosol | 2.3.1.51 | Malb_757 or Malb_688 | -
CDP-diacylglycerol synthetase (n-C18:1) | CTP-c + 1-2-dioctadec-11-enoyl-sn-glycerol-3-phosphate-c <=> PPi-e + H-e + CDP-1-2-dioctadec-11-enoylglycerol-c | cytosol | 2.7.7.41 | Malb_2523 | -
Phosphatidylserine syntase (n-C18:1) | L-Serine-c + CDP-1-2-dioctadec-11-enoylglycerol-c => 2 H-e + CMP-c + phosphatidylserine-dioctadec-11-enoyl-c | cytosol | 2.7.8.8 | Malb_2434 | -
(5-Glutamyl)-peptide:amino-acid 5-glutamyltransferase | H-e + L-Glutamate-c + L-3-Cyanoalanine-c => H2O-e + CO2-e + gamma-Glutamyl-3-aminopropiononitrile-c | cytosol | 2.3.2.2 | Malb_2431 | -
Sulfate adenyltransferase | ATP-c + H2O-e + GTP-c + Sulfate-e => PPi-e + H-e + Phosphate-e + GDP-c + APS-c | cytosol | - | Malb_1054 and Malb_1158 | -
APSPTi | APS-c + trdrd-c => H-e + AMP-c + Sulfite-c + trdox-c | cytosol | 1.8.4.10 | Malb_3968 and Malb_3968 | -
glycerol-3-phosphate acyltransferase (C18:1) | 2 H-e + Glycerol-3-phosphate-c + Octadecenoyl-ACP-c => ACP-c + 1-octadec-11-enoyl-sn-glycerol-3-phosphate-c | cytosol | 2.3.1.15 | Malb_2874 and Malb_972 | -
Teichoic acid (unsubstituted) export | Peptidoglycan-polymer-n-1-subunits-c + Prenol-45n-teichoic-acid-c <=> H-e + Undecaprenylphosphate-c + glycerol-teichoic-acid-n45-linked-unsubstituted-c | cytosol | 3.6.3.40 | Malb_290 | -
NAD+:peptide-diphthamide N-(ADP-D-ribosyl)transferase | NAD-c + Diphthamide-c <=> H-e + Nicotinamide-c + EF-2-N-ADP-D-ribosyldiphthamide-c | cytosol | 2.4.2.36 | Malb_1942 | -
ATP:L-glutamate 1-phosphotransferase | H-e + ATP-c + L-Glutamate-c => ADP-c + L-Glutamyl-1-phosphate-c | cytosol | 2.7.2.13 | Malb_1631 | -
Dimethylallyl-diphosphate:aspulvinone-E dimethylallyltransferase | 2 DMAPP-c + Aspulvinone-E-c <=> 2 PPi-e + 2 H-e + Aspulvinone-H-c | cytosol | 2.5.1.35 | Malb_1214 | -
1-octadecanoyl-sn-glycerol 3-phosphate O-acyltransferase (n-C18:0) | 2 H-e + Octadecanoyl-ACP-c + 1-octadecanoyl-sn-glycerol-3-phosphate-c => ACP-c + 1-2-dioctadecanoyl-sn-glycerol-3-phosphate-c | cytosol | 2.3.1.51 | Malb_757 or Malb_688 | -
1-hexadec-7-enoyl-sn-glycerol 3-phosphate O-acyltransferase (n-C16:1) | H-e + Hexadecenoyl-ACP-c + 1-hexadec-9-enoyl-sn-glycerol-3-phosphate-c => ACP-c + 1-2-dihexadec-9-enoyl-sn-glycerol-3-phosphate-c | cytosol | 2.3.1.51 | Malb_757 or Malb_688 | -
Lysophospholipase L2 (2-acylglycerophosphotidate, n-C14:0) | H2O-e + 2-tetradecanoyl-sn-glycerol-3-phosphate-c <=> 2 H-e + Glycerol-3-phosphate-c + Myristic-acid-c | cytosol | 3.1.1.5 | Malb_14 or Malb_1519 | -
isotetradecanoyl-glycerol-3-phosphate O-acyltransferase | Glycerol-3-phosphate-c + fa1coa-c => CoA-c + 1-isotetradecanoyl-sn-glycerol-3-phosphate-c | cytosol | 2.3.1.15 | Malb_972 and Malb_2874 | -
isotetradecanoyl-1-acylglycerol-3-phosphate O-acyltransferase | fa1coa-c + 1-isotetradecanoyl-sn-glycerol-3-phosphate-c => H-e + CoA-c + 1-2-diisotetradecanoyl-sn-glycerol-3-phosphate-c | cytosol | 2.3.1.51 | Malb_688 or Malb_757 | -